Glutamate metabolism in Escherichia coli str clone D i14
Subsystem of AGORA2 Escherichia coli str clone D i14, a genome-scale metabolic model of Escherichia coli str clone D i14, version 2.01. It holds 10 reactions and 14 genes.

reaction | equation | compartment | EC | gene rule | PMID
GLUR: glutamate racemase | D-Glutamate <-> L-glutamate | cytosol | 5.1.1.3 | 885275.3.4324.peg | -
ABTAr: 4-aminobutyrate transaminase | 4-Aminobutanoate + 2-Oxoglutarate <-> L-glutamate + Succinic semialdehyde | cytosol | 2.6.1.19 | I14_RS14570 | -
ALATA_L: L-Alanine Transaminase | 2-Oxoglutarate + L-alanine <-> L-glutamate + Pyruvate | cytosol | 2.6.1.2 | 885275.3.2518.peg | -
GLNS: Glutamine Synthetase | ATP + L-glutamate + Ammonium -> ADP + L-glutamine + proton + hydrogenphosphate | cytosol | 6.3.1.2 | 885275.3.4218_18.peg | -
GLUN: glutaminase | L-glutamine + Water -> L-glutamate + Ammonium | cytosol | 1.4.1.13, 1.4.7.1, 3.5.1.2, 3.5.1.38, 4.3.3.6, 6.3.4.2, 6.3.5.2, 6.3.5.4, 6.3.5.5 | 885275.3.1694.peg or 885275.3.560.peg | -
GLUDC: Glutamate Decarboxylase | L-glutamate + proton -> 4-Aminobutanoate + Carbon dioxide | cytosol | 4.1.1.15 | I14_RS19680 or I14_RS08670 | -
GLUOX: L-Glutamate:NADP+ oxidoreductase (transaminating) | 2 L-glutamate + Nicotinamide adenine dinucleotide phosphate <-> 2-Oxoglutarate + L-glutamine + proton + Nicotinamide adenine dinucleotide phosphate - reduced | cytosol | 1.4.1.13 | (I14_RS18050 or I14_RS14505) and I14_RS18045 | -
GLUSx: glutamate synthase (NADH2) | 2-Oxoglutarate + L-glutamine + proton + Nicotinamide adenine dinucleotide - reduced -> 2 L-glutamate + Nicotinamide adenine dinucleotide | cytosol | 1.4.1.13 | 885275.3.3509_1.peg or 885275.3.3510_2.peg | -
P5CD: 1-pyrroline-5-carboxylate dehydrogenase | 1-Pyrroline-5-carboxylate + 2 Water + Nicotinamide adenine dinucleotide -> L-glutamate + proton + Nicotinamide adenine dinucleotide - reduced | cytosol | 1.5.1.12 | I14_RS05215 | -
PUTA3: 1-pyrroline-5-carboxylate dehydrogenase | L-Glutamate 5-semialdehyde + Water + Nicotinamide adenine dinucleotide -> L-glutamate + 2 proton + Nicotinamide adenine dinucleotide - reduced | cytosol | 1.5.1.12 | I14_RS05215 | -

Genes: I14_RS14570, 885275.3.2518.peg, 885275.3.4218_18.peg, I14_RS19680, I14_RS08670, 885275.3.1694.peg, 885275.3.560.peg, I14_RS18050, I14_RS14505, I14_RS18045, 885275.3.4324.peg, 885275.3.3509_1.peg, 885275.3.3510_2.peg, I14_RS05215